Gut microbiome atlas model msp_0469c: Glycine, serine and threonine metabolism
Organism: Bifidobacterium scardovii (metagenomic species pangenome msp_0469c)
18 reactions.
The model file names no subsystems; reactions are grouped by the subsystem or pathway that their identifiers have in BiGG, VMH, KEGG or MetaCyc, so a group may be only a fragment of its pathway.

1. ATP:L-aspartate 4-phosphotransferase, EC 2.7.2.4
   ATP + L-Aspartate + H+ <-> ADP + 4-Phospho-L-aspartate  (cytosol)

2. L-Aspartate-4-semialdehyde:NADP+ oxidoreductase (phosphorylating), EC 1.2.1.11
   NADP + Phosphate + L-Aspartate4-semialdehyde <-> NADPH + 4-Phospho-L-aspartate  (cytosol)

3. L-O-Phosphoserine phosphohydrolase, EC 3.1.3.3
   H2O + phosphoserine -> Phosphate + L-Serine + H+  (cytosol)

4. L-serine ammonia-lyase, EC 4.2.1.13, 4.3.1.15, 4.3.1.17, 4.3.1.19
   L-Serine -> NH3 + Pyruvate  (cytosol)

5. L-Serine hydro-lyase (adding indoleglycerol-phosphate), EC 4.2.1.20
   L-Serine + Indoleglycerol phosphate -> H2O + L-Tryptophan + Glyceraldehyde3-phosphate  (cytosol)

6. L-Serine hydro-lyase (adding homocysteine), EC 4.2.1.22
   L-Serine + H2S -> H2O + L-Cysteine  (cytosol)

7. D-Glycerate:NADP+ 2-oxidoreductase, EC 1.1.1.26, 1.1.1.29, 1.1.1.81
   NADH + H+ + Hydroxypyruvate -> NAD + Glycerate  (cytosol)

8. D-Glycerate:NADP+ 2-oxidoreductase, EC 1.1.1.79, 1.1.1.81
   NADPH + H+ + Hydroxypyruvate -> NADP + Glycerate  (cytosol)

9. ATP:L-homoserine O-phosphotransferase, EC 2.7.1.39
   ATP + L-Homoserine -> ADP + O-Phospho-L-homoserine  (cytosol)

10. O-Phospho-L-homoserine phospho-lyase (adding water), EC 4.2.3.1, 4.2.99.2
   H2O + O-Phospho-L-homoserine -> Phosphate + H+ + L-Threonine  (cytosol)

11. L-threonine ammonia-lyase, EC 4.3.1.19
   L-Threonine -> NH3 + 2-Oxobutyrate  (cytosol)

12. L-Allothreonine acetaldehyde-lyase, EC 4.1.2.5
   L-Allothreonine -> Glycine + Acetaldehyde  (cytosol)

13. L-Threonine acetaldehyde-lyase, EC 4.1.2.5
   Glycine + Acetaldehyde -> L-Threonine  (cytosol)

14. dihydrolipoylprotein:NAD+ oxidoreductase, EC 1.8.1.4
   NAD + Dihydrolipolprotein <-> NADH + H+ + Lipoylprotein  (cytosol)

15. 3-Phospho-D-glycerate:NAD+ 2-oxidoreductase, EC 1.1.1.95
   NADH + H+ + 3-Phosphonooxypyruvate -> NAD + 3-Phosphoglycerate  (cytosol)

16. 3-Phosphoserine:2-oxoglutarate aminotransferase, EC 2.6.1.52
   2-Oxoglutarate + phosphoserine <-> L-Glutamate + 3-Phosphonooxypyruvate  (cytosol)

17. L-2,4-diaminobutyrate:2-oxoglutarate 4-aminotransferase, EC 2.6.1.76
   L-Glutamate + L-Aspartate4-semialdehyde <-> 2-Oxoglutarate + L-2,4-Diaminobutyrate  (cytosol)

18. L-2,4-diaminobutanoate carboxy-lyase, EC 4.1.1.86
   H+ + L-2,4-Diaminobutyrate -> CO2 + 1,3-Propanediamine  (cytosol)